Transport in an organism or community that the file does not name (part 1 of 2)
Subsystem of NT5022 (franciscozorrilla/melanie_screen_GEMs), a genome-scale metabolic model of an organism or community that the file does not name. It holds 178 reactions and 103 genes.
The model file names no subsystems; reactions are grouped by the subsystem or pathway that their identifiers have in BiGG, VMH, KEGG or MetaCyc, so a group may be only a fragment of its pathway.

1. 2  hydroxymethyl phenol transport inout via proton symport (2HXMPt6)
   H+ [extracellular space] + 2 Hydroxymethyl phenol [extracellular space] <=> H+ [cytosol] + 2 Hydroxymethyl phenol [cytosol]

2. 2 Phosphoglycolate transport inout via proton symport (2PGLYCt6)
   H+ [extracellular space] + 2-Phosphoglycolate [extracellular space] <=> 2-Phosphoglycolate [cytosol] + H+ [cytosol]

3. 3  AMP transport inout via proton symport (3AMPt6)
   3'-AMP [extracellular space] + H+ [extracellular space] <=> H+ [cytosol] + 3'-AMP [cytosol]

4. 3  CMP transport in via proton symport (3CMPt6)
   3'-cmp [extracellular space] + H+ [extracellular space] <=> H+ [cytosol] + 3'-cmp [cytosol]

5. 4-hydroxy-L-threonine transport (4HTHRtex)
   4-Hydroxy-L-threonine [extracellular space] <=> 4-Hydroxy-L-threonine [periplasm]

6. 5 Methylthio D ribose transport inout via proton symport (5MTRt2)
   5-Methylthio-D-ribose [extracellular space] + H+ [extracellular space] <=> 5-Methylthio-D-ribose [cytosol] + H+ [cytosol]

7. L arabinitol transport via passive diffusion (ABTt_1)
   L Arabinitol [extracellular space] <=> L Arabinitol [cytosol]

8. N acetyl D mannosamine proton symport (ACMANAt2)
   N-Acetyl-D-mannosamine [extracellular space] + H+ [extracellular space] => N-Acetyl-D-mannosamine [cytosol] + H+ [cytosol]

9. Adenosine transport in via proton symport (ADNt2)
   Adenosine [extracellular space] + H+ [extracellular space] => Adenosine [cytosol] + H+ [cytosol]

10. L-alanine transport via ABC system (ALAabc)
   ATP [cytosol] + H2O [cytosol] + L-Alanine [extracellular space] => ADP [cytosol] + L-Alanine [cytosol] + H+ [cytosol] + Phosphate [cytosol]
   Genes: NZ_CP028341_1_452 or (NZ_CP028341_1_451 and NZ_CP028341_1_452 and NZ_CP028341_1_453 and NZ_CP028341_1_454 and NZ_CP028341_1_455)

11. AMP transport inout via proton symport (AMPt6)
   AMP [extracellular space] + H+ [extracellular space] <=> AMP [cytosol] + H+ [cytosol]

12. L-arabinose transport via ABC system (ARBabc), EC 3.6.3.17
   ATP [cytosol] + H2O [cytosol] + L-Arabinose [extracellular space] => ADP [cytosol] + L-Arabinose [cytosol] + H+ [cytosol] + Phosphate [cytosol]
   Genes: NZ_CP028341_1_1776 and NZ_CP028341_1_429 and NZ_CP028341_1_486

13. L-arabinose transport via proton symport (ARBt2r)
   L-Arabinose [extracellular space] + H+ [extracellular space] <=> L-Arabinose [cytosol] + H+ [cytosol]
   Genes: NZ_CP028341_1_1081 or NZ_CP028341_1_1408

14. ARB Dabc (ARB_Dabc)
   ATP [cytosol] + H2O [cytosol] + D Arabinose [extracellular space] => ADP [cytosol] + H+ [cytosol] + Phosphate [cytosol] + D Arabinose [cytosol]

15. L-aspartate transport via ABC system (ASPabc), EC 3.6.3.21
   ATP [cytosol] + H2O [cytosol] + L-Aspartate [extracellular space] => ADP [cytosol] + L-Aspartate [cytosol] + H+ [cytosol] + Phosphate [cytosol]
   Genes: NZ_CP028341_1_593

16. Beta Alanine transport in via proton symport (BALAt2r)
   Beta-Alanine [extracellular space] + H+ [extracellular space] => Beta-Alanine [cytosol] + H+ [cytosol]

17. Butanesulfonate transport via ABC system (BUTSabc)
   ATP [cytosol] + H2O [cytosol] + Butanesulfonate [extracellular space] => ADP [cytosol] + H+ [cytosol] + Phosphate [cytosol] + Butanesulfonate [cytosol]
   Genes: NZ_CP028341_1_1381

18. Calcium efflux  via ABC system (CA2abc1), EC 3.6.3, 3.6.3.8
   ATP [cytosol] + Calcium [cytosol] + H2O [cytosol] => ADP [cytosol] + H+ [cytosol] + Phosphate [cytosol] + Calcium [extracellular space]
   Genes: NZ_CP028341_1_1741

19. Cadmium transport out via ABC system (CD2abc1), EC 3.6.3.46
   ATP [cytosol] + Cadmium [cytosol] + H2O [cytosol] => ADP [cytosol] + H+ [cytosol] + Phosphate [cytosol] + Cadmium [extracellular space]
   Genes: NZ_CP028341_1_55

20. Cadminum transport out via antiport (CD2t4)
   Cadmium [cytosol] + H+ [extracellular space] + Potassium [extracellular space] => H+ [cytosol] + Potassium [cytosol] + Cadmium [extracellular space]
   Genes: NZ_CP028341_1_1344

21. Oligo-cellulose (6) transport via ABC system (CEL6abc)
   ATP [cytosol] + H2O [cytosol] + Cellulose (n=6 repeating units) [extracellular space] => ADP [cytosol] + H+ [cytosol] + Phosphate [cytosol] + Cellulose (n=6 repeating units) [cytosol]
   Genes: NZ_CP028341_1_310 and NZ_CP028341_1_311

22. Oligo-cellulose transport via ABC system (CELabc)
   ATP [cytosol] + H2O [cytosol] + Cellulose (n=4 repeating units) [extracellular space] => ADP [cytosol] + H+ [cytosol] + Phosphate [cytosol] + Cellulose (n=4 repeating units) [cytosol]
   Genes: NZ_CP028341_1_310 and NZ_CP028341_1_311

23. Cellobiose transport via ATP transporter (CELLBabc)
   ATP [cytosol] + H2O [cytosol] + Cellobiose [extracellular space] => ADP [cytosol] + H+ [cytosol] + Phosphate [cytosol] + Cellobiose [cytosol]
   Genes: (NZ_CP028341_1_310 and NZ_CP028341_1_311) or (NZ_CP028341_1_309 and NZ_CP028341_1_310 and NZ_CP028341_1_313)

24. Choline transport via ABC system (CHLabc)
   ATP [cytosol] + H2O [cytosol] + Choline [extracellular space] => ADP [cytosol] + Choline [cytosol] + H+ [cytosol] + Phosphate [cytosol]
   Genes: NZ_CP028341_1_1108 or NZ_CP028341_1_1269

25. Citrulline reversible transport via proton symport (CITRt2r)
   H+ [extracellular space] + L-Citrulline [extracellular space] <=> L-Citrulline [cytosol] + H+ [cytosol]

26. Chloride transport via proton antiport (2:1) (periplasm) (CLt3r_2)
   H+ [cytosol] + 2 Chloride [extracellular space] <=> 2 Chloride [cytosol] + H+ [extracellular space]

27. CMP transport inout via proton symport (CMPt6)
   CMP [extracellular space] + H+ [extracellular space] <=> CMP [cytosol] + H+ [cytosol]

28. Cobalt transport via ABC system (COabc)
   ATP [cytosol] + H2O [cytosol] + Co2+ [extracellular space] => ADP [cytosol] + Co2+ [cytosol] + H+ [cytosol] + Phosphate [cytosol]
   Genes: NZ_CP028341_1_614 or NZ_CP028341_1_615 or (NZ_CP028341_1_1126 and NZ_CP028341_1_1127)

29. COAt
   Coenzyme A [extracellular space] <=> Coenzyme A [cytosol]

30. L-carnitine transport via ABC system (CRNabc)
   ATP [cytosol] + H2O [cytosol] + L-Carnitine [extracellular space] => ADP [cytosol] + L-Carnitine [cytosol] + H+ [cytosol] + Phosphate [cytosol]
   Genes: NZ_CP028341_1_1269

31. Chromate transport out via proton antiport (CRO4t3)
   H+ [extracellular space] + Chromate [cytosol] => H+ [cytosol] + Chromate [extracellular space]

32. Cytidine transport in via proton symport (CYTDt2)
   Cytidine [extracellular space] + H+ [extracellular space] => Cytidine [cytosol] + H+ [cytosol]

33. D-alanine transport via proton symport (DALAt2r)
   D-Alanine [extracellular space] + H+ [extracellular space] <=> D-Alanine [cytosol] + H+ [cytosol]
   Genes: NZ_CP028341_1_94

34. Dodecanoate transport via proton symport (DDCAt2pp)
   Dodecanoate (n-C12:0) [periplasm] + H+ [periplasm] => Dodecanoate (n-C12:0) [cytosol] + H+ [cytosol]

35. Dextrin transport in via proton symport (DEXTRINt2)
   H+ [extracellular space] + Dextrin [extracellular space] => H+ [cytosol] + Dextrin [cytosol]

36. Dihydroxyacetone transport via facilitated diffusion (DHAt)
   Dihydroxyacetone [extracellular space] <=> Dihydroxyacetone [cytosol]

37. Dipeptide transport via ABC system  cgly (DIPEPabc15)
   ATP [cytosol] + H2O [cytosol] + Cys-Gly [extracellular space] => ADP [cytosol] + Cys-Gly [cytosol] + H+ [cytosol] + Phosphate [cytosol]
   Genes: NZ_CP028341_1_1288 and NZ_CP028341_1_1289 and NZ_CP028341_1_1290 and NZ_CP028341_1_312

38. D-serine transport via proton symport (DSERt2)
   H+ [extracellular space] + D-Serine [extracellular space] <=> H+ [cytosol] + D-Serine [cytosol]
   Genes: NZ_CP028341_1_94

39. 1-deoxy-d-xyluose transport (DXYLUDtex)
   1-deoxy-D-xylulose [extracellular space] <=> 1-deoxy-D-xylulose [periplasm]

40. Ethanesulfonate transport via ABC system (ETHSabc)
   ATP [cytosol] + H2O [cytosol] + Ethanesulfonate [extracellular space] => ADP [cytosol] + H+ [cytosol] + Phosphate [cytosol] + Ethanesulfonate [cytosol]
   Genes: NZ_CP028341_1_1381

41. Ethanol transport out via proton antiport (ETOHt3)
   Ethanol [cytosol] + H+ [extracellular space] => H+ [cytosol] + Ethanol [extracellular space]

42. Iron (II) transport via ABC system (FE2abc)
   ATP [cytosol] + H2O [cytosol] + Fe2+ [extracellular space] => ADP [cytosol] + Fe2+ [cytosol] + H+ [cytosol] + Phosphate [cytosol]
   Genes: NZ_CP028341_1_625 or NZ_CP028341_1_649

43. Iron (III) transport via ABC system (FE3abc), EC 3.6.3.30
   ATP [cytosol] + H2O [cytosol] + Fe3+ [extracellular space] => ADP [cytosol] + Fe3+ [cytosol] + H+ [cytosol] + Phosphate [cytosol]
   Genes: NZ_CP028341_1_222 or NZ_CP028341_1_649 or NZ_CP028341_1_850

44. Ferric iron uptake, plasma membrane (FE3t)
   Fe3+ [extracellular space] => Fe3+ [cytosol]
   Genes: NZ_CP028341_1_104

45. Folate transport via proton simport (FOLt)
   H+ [extracellular space] + Folate [extracellular space] <=> H+ [cytosol] + Folate [cytosol]

46. Glucose 1 phosphate transport via phosphate antiport (G1Pt6_2)
   2 Phosphate [cytosol] + D-Glucose 1-phosphate [extracellular space] => D-Glucose 1-phosphate [cytosol] + 2 Phosphate [extracellular space]

47. Glucose-6-phosphate transport via phosphate antiport (G6Pt6_2)
   2 Phosphate [cytosol] + D-Glucose 6-phosphate [extracellular space] => D-Glucose 6-phosphate [cytosol] + 2 Phosphate [extracellular space]

48. Galactomannan transport via ABC system (GALMAN4abc)
   ATP [cytosol] + H2O [cytosol] + Galactomannan(n=4 repeat units mannose, alpha-1,4 man) [extracellular space] => ADP [cytosol] + H+ [cytosol] + Phosphate [cytosol] + Galactomannan(n=4 repeat units mannose, alpha-1,4 man) [cytosol]
   Genes: NZ_CP028341_1_312 and NZ_CP028341_1_313

49. Galactomannan transport via ABC system (GALMAN6abc)
   ATP [cytosol] + H2O [cytosol] + Galactomannan(n=6 repeat units mannose, alpha-1,4 man) [extracellular space] => ADP [cytosol] + H+ [cytosol] + Phosphate [cytosol] + Galactomannan(n=6 repeat units mannose, alpha-1,4 man) [cytosol]
   Genes: NZ_CP028341_1_312 and NZ_CP028341_1_313

50. D galactose transport in via proton symport (GALt2)
   D-Galactose [extracellular space] + H+ [extracellular space] => D-Galactose [cytosol] + H+ [cytosol]
   Genes: NZ_CP028341_1_1081

51. D-glucose transport via ABC system (GLCabc), EC 3.6.3.17
   ATP [cytosol] + H2O [cytosol] + D-Glucose [extracellular space] => ADP [cytosol] + D-Glucose [cytosol] + H+ [cytosol] + Phosphate [cytosol]
   Genes: NZ_CP028341_1_1754 and NZ_CP028341_1_430

52. Glucomannan transport via ABC system (GLCMAN4abc)
   ATP [cytosol] + H2O [cytosol] + Glucomannan (n=4 repeat units, glc beta-1,4 man) [extracellular space] => ADP [cytosol] + H+ [cytosol] + Phosphate [cytosol] + Glucomannan (n=4 repeat units, glc beta-1,4 man) [cytosol]
   Genes: NZ_CP028341_1_312 and NZ_CP028341_1_313

53. Glucomannan transport via ABC system (GLCMAN6abc)
   ATP [cytosol] + H2O [cytosol] + Glucomannan (n=6 repeat units, glc beta-1,4 man) [extracellular space] => ADP [cytosol] + H+ [cytosol] + Phosphate [cytosol] + Glucomannan (n=6 repeat units, glc beta-1,4 man) [cytosol]
   Genes: NZ_CP028341_1_312 and NZ_CP028341_1_313

54. D gluconate transport via proton symport (GLCNt2ir)
   H+ [extracellular space] + D Gluconate [extracellular space] => H+ [cytosol] + D Gluconate [cytosol]
   Genes: NZ_CP028341_1_206

55. D-gluconate transport via proton symport, reversible (GLCNt2r)
   D-Gluconate [extracellular space] + H+ [extracellular space] <=> D-Gluconate [cytosol] + H+ [cytosol]
   Genes: NZ_CP028341_1_206

56. D-glucuronate transport via proton symport, reversible (GLCURt2r)
   D-Glucuronate [extracellular space] + H+ [extracellular space] <=> D-Glucuronate [cytosol] + H+ [cytosol]

57. L-glutamine transport via ABC system (GLNabc), EC 3.6.3.21
   ATP [cytosol] + H2O [cytosol] + L-Glutamine [extracellular space] => ADP [cytosol] + L-Glutamine [cytosol] + H+ [cytosol] + Phosphate [cytosol]
   Genes: NZ_CP028341_1_482 or (NZ_CP028341_1_479 and NZ_CP028341_1_482 and NZ_CP028341_1_596) or (NZ_CP028341_1_516 and NZ_CP028341_1_517 and NZ_CP028341_1_519 and NZ_CP028341_1_592) or (NZ_CP028341_1_593 and NZ_CP028341_1_594 and NZ_CP028341_1_595 and NZ_CP028341_1_596)

58. L-glutamate transport via ABC system (GLUabc), EC 3.6.3.21
   ATP [cytosol] + H2O [cytosol] + L-Glutamate [extracellular space] => ADP [cytosol] + L-Glutamate [cytosol] + H+ [cytosol] + Phosphate [cytosol]
   Genes: NZ_CP028341_1_593 or (NZ_CP028341_1_591 and NZ_CP028341_1_592)

59. Glucan transport via ATP transporter (GLUCAN2abc)
   ATP [cytosol] + H2O [cytosol] + Beta-1,3/1,4-glucan (Barley, n=6, Glc beta1->3,4 Glc) [extracellular space] => ADP [cytosol] + H+ [cytosol] + Phosphate [cytosol] + Beta-1,3/1,4-glucan (Barley, n=6, Glc beta1->3,4 Glc) [cytosol]

60. Glucan transport via ATP transporter (GLUCANabc)
   ATP [cytosol] + H2O [cytosol] + Beta-1,3/1,4-glucan (Barley, n=4, Glc beta1->3,4 Glc) [extracellular space] => ADP [cytosol] + H+ [cytosol] + Phosphate [cytosol] + Beta-1,3/1,4-glucan (Barley, n=4, Glc beta1->3,4 Glc) [cytosol]

61. Glyoxylate transport in via proton symport (GLXt2)
   H+ [extracellular space] + Glyoxylate [extracellular space] => Glyoxylate [cytosol] + H+ [cytosol]

62. Glycine transport via ABC system (GLYabcpp)
   ATP [cytosol] + H2O [cytosol] + Glycine [periplasm] => ADP [cytosol] + Glycine [cytosol] + H+ [cytosol] + Phosphate [cytosol]
   Genes: NZ_CP028341_1_593 or (NZ_CP028341_1_71 and NZ_CP028341_1_72 and NZ_CP028341_1_73 and NZ_CP028341_1_74 and NZ_CP028341_1_75)

63. Glycine betaine transport via ABC system (GLYBabc)
   ATP [cytosol] + H2O [cytosol] + Glycine betaine [extracellular space] => ADP [cytosol] + Glycine betaine [cytosol] + H+ [cytosol] + Phosphate [cytosol]
   Genes: NZ_CP028341_1_1269

64. Glycine betaine transport via proton symport, reversible (GLYBt2r)
   Glycine betaine [extracellular space] + H+ [extracellular space] <=> Glycine betaine [cytosol] + H+ [cytosol]

65. Sn-Glycerol 3-phosphate transport via ABC system (GLYC3Pabc), EC 3.6.3.20
   ATP [cytosol] + H2O [cytosol] + Glycerol 3-phosphate [extracellular space] => ADP [cytosol] + Glycerol 3-phosphate [cytosol] + H+ [cytosol] + Phosphate [cytosol]
   Genes: NZ_CP028341_1_1489 or (NZ_CP028341_1_162 and NZ_CP028341_1_1754) or (NZ_CP028341_1_162 and NZ_CP028341_1_428)

66. H2CO3TP
   Carbonic acid [extracellular space] <=> Carbonic acid [cytosol]

67. Hexadecanoate transport via proton symport (HDCAt2pp)
   H+ [periplasm] + Hexadecanoate (n-C16:0) [periplasm] => H+ [cytosol] + Hexadecanoate (n-C16:0) [cytosol]
   Genes: NZ_CP028341_1_1518

68. Heme transport via ABC system (HEMEti), EC 3.6.3.41
   ATP [cytosol] + H2O [cytosol] + Protoheme [extracellular space] => ADP [cytosol] + H+ [cytosol] + Protoheme [cytosol] + Phosphate [cytosol]

69. L-histidine transport via ABC system (HISabc), EC 3.6.3.21
   ATP [cytosol] + H2O [cytosol] + L-Histidine [extracellular space] => ADP [cytosol] + H+ [cytosol] + L-Histidine [cytosol] + Phosphate [cytosol]
   Genes: NZ_CP028341_1_482

70. L histidine reversible transport via proton symport (HISt2r)
   H+ [extracellular space] + L-Histidine [extracellular space] <=> H+ [cytosol] + L-Histidine [cytosol]
   Genes: NZ_CP028341_1_1583 or NZ_CP028341_1_86

71. Hydroquinone transport inout via proton symport (HQNt6)
   H+ [extracellular space] + Hydroquinone [extracellular space] <=> H+ [cytosol] + Hydroquinone [cytosol]

72. Isocitrate transport in via Mg complex (ICITt10)
   H+ [extracellular space] + Magnesium [extracellular space] + Isocitrate [extracellular space] => H+ [cytosol] + Isocitrate [cytosol] + Magnesium [cytosol]

73. Indoleacetaldehyde transport  extracellular (ID3ACALDt)
   Indole 3 acetaldehyde [cytosol] <=> Indole 3 acetaldehyde [extracellular space]

74. L-isoleucine transport via ABC system (ILEabc)
   ATP [cytosol] + H2O [cytosol] + L-Isoleucine [extracellular space] => ADP [cytosol] + H+ [cytosol] + L-Isoleucine [cytosol] + Phosphate [cytosol]
   Genes: NZ_CP028341_1_452 or (NZ_CP028341_1_451 and NZ_CP028341_1_452 and NZ_CP028341_1_453 and NZ_CP028341_1_454 and NZ_CP028341_1_455)

75. L isoleucine reversible transport via proton symport (ILEt2r)
   H+ [extracellular space] + L-Isoleucine [extracellular space] <=> H+ [cytosol] + L-Isoleucine [cytosol]
   Genes: NZ_CP028341_1_663 and NZ_CP028341_1_664

76. Inositol transport in via proton symport (INSTt2)
   H+ [extracellular space] + Myo-Inositol [extracellular space] <=> H+ [cytosol] + Myo-Inositol [cytosol]

77. Isethionate transport via ABC system (ISTNTabc)
   ATP [cytosol] + H2O [cytosol] + Isethionate [extracellular space] => ADP [cytosol] + H+ [cytosol] + Phosphate [cytosol] + Isethionate [cytosol]
   Genes: NZ_CP028341_1_1381

78. Potassium transport via uniport (facilitated diffusion) (Kt1)
   Potassium [extracellular space] => Potassium [cytosol]
   Genes: NZ_CP028341_1_1144

79. Lactose transport via ABC system (import) (LCTSabc)
   ATP [cytosol] + H2O [cytosol] + Lactose [extracellular space] => ADP [cytosol] + H+ [cytosol] + Lactose [cytosol] + Phosphate [cytosol]
   Genes: NZ_CP028341_1_1746 or NZ_CP028341_1_313 or (NZ_CP028341_1_162 and NZ_CP028341_1_1777)

80. Cysteate transport via ABC system (LCYSTabc)
   ATP [cytosol] + H2O [cytosol] + L-Cysteate [extracellular space] => ADP [cytosol] + H+ [cytosol] + Phosphate [cytosol] + L-Cysteate [cytosol]
   Genes: NZ_CP028341_1_1381

81. L-leucine transport via ABC system (LEUabc)
   ATP [cytosol] + H2O [cytosol] + L-Leucine [extracellular space] => ADP [cytosol] + H+ [cytosol] + L-Leucine [cytosol] + Phosphate [cytosol]
   Genes: NZ_CP028341_1_452 or (NZ_CP028341_1_451 and NZ_CP028341_1_452 and NZ_CP028341_1_453 and NZ_CP028341_1_454 and NZ_CP028341_1_455)

82. L leucine reversible transport via proton symport (LEUt2r)
   H+ [extracellular space] + L-Leucine [extracellular space] <=> H+ [cytosol] + L-Leucine [cytosol]
   Genes: NZ_CP028341_1_663 and NZ_CP028341_1_664

83. L-leucine transport in via sodium symport (LEUt4rpp)
   L-Leucine [periplasm] + Sodium [periplasm] <=> L-Leucine [cytosol] + Sodium [cytosol]

84. L LACt3 (L_LACt3)
   L-Lactate [cytosol] + H+ [extracellular space] => H+ [cytosol] + L-Lactate [extracellular space]
   Genes: NZ_CP028341_1_1350

85. Laminoribiose transport via ABC-transporter (LMN2abc)
   ATP [cytosol] + H2O [cytosol] + Laminaribiose [extracellular space] => ADP [cytosol] + H+ [cytosol] + Phosphate [cytosol] + Laminaribiose [cytosol]
   Genes: NZ_CP028341_1_309 and NZ_CP028341_1_310 and NZ_CP028341_1_313

86. Malate HNa lactate antiporter (MALt10)
   L-Lactate [cytosol] + Sodium [cytosol] + 2 H+ [extracellular space] + L-Malate [extracellular space] => 2 H+ [cytosol] + L-Malate [cytosol] + L-Lactate [extracellular space] + Sodium [extracellular space]

87. L malate reversible transport via proton symport (MALt2r)
   H+ [extracellular space] + L-Malate [extracellular space] <=> H+ [cytosol] + L-Malate [cytosol]

88. Maltose transport via ABC system (MALTabc), EC 3.6.3.19
   ATP [cytosol] + H2O [cytosol] + Maltose [extracellular space] => ADP [cytosol] + H+ [cytosol] + Maltose [cytosol] + Phosphate [cytosol]
   Genes: NZ_CP028341_1_160 or (NZ_CP028341_1_1488 and NZ_CP028341_1_1569) or (NZ_CP028341_1_1732 and NZ_CP028341_1_1733) or (NZ_CP028341_1_1754 and NZ_CP028341_1_430) or (NZ_CP028341_1_1778 and NZ_CP028341_1_419)

89. MALTHPabc
   ATP [cytosol] + H2O [cytosol] + Maltoheptaose [extracellular space] => ADP [cytosol] + H+ [cytosol] + Maltoheptaose [cytosol] + Phosphate [cytosol]
   Genes: NZ_CP028341_1_1754 and NZ_CP028341_1_430